A KEGG organism pathway
Organism: Flavobacterium endoglycinae (Prokaryotes > Bacteria > Bacteroidota > Flavobacterium)
Genes are placed on KEGG's reference pathway by orthology. The organism may not use every step.

## Reaction sequence 1
1. L-Glutamate => L-Glutamyl-tRNA(Glu). tRNA(Glu) + L-Glutamate + ATP <=> L-Glutamyl-tRNA(Glu) + Diphosphate + AMP (R05578, EC 6.1.1.17). Catalysed by glutamyl-tRNA synthetase: J0383_11195.
2. L-Glutamyl-tRNA(Glu) => (S)-4-Amino-5-oxopentanoate. L-Glutamyl-tRNA(Glu) + NADPH + H+ <=> (S)-4-Amino-5-oxopentanoate + tRNA(Glu) + NADP+ (R04109, EC 1.2.1.70). Catalysed by glutamyl-tRNA reductase: hemA (J0383_11535), hemA (J0383_22045).
3. (S)-4-Amino-5-oxopentanoate => 5-Aminolevulinate. 5-Aminolevulinate <=> (S)-4-Amino-5-oxopentanoate (R02272, EC 5.4.3.8). Catalysed by glutamate-1-semialdehyde 2,1-aminomutase: hemL (J0383_05980).
4. 5-Aminolevulinate => Porphobilinogen. 2 5-Aminolevulinate <=> Porphobilinogen + 2 H2O (R00036, EC 4.2.1.24). Catalysed by porphobilinogen synthase: hemB (J0383_11480).
5. Porphobilinogen => Hydroxymethylbilane. 4 Porphobilinogen + H2O <=> Hydroxymethylbilane + 4 Ammonia (R00084, EC 2.5.1.61). Catalysed by hydroxymethylbilane synthase: hemC (J0383_11530).
6. Hydroxymethylbilane => Uroporphyrinogen III. Hydroxymethylbilane <=> Uroporphyrinogen III + H2O (R03165, EC 4.2.1.75). Catalysed by uroporphyrinogen-III synthase: J0383_11525, J0383_13240.
7. Uroporphyrinogen III => Coproporphyrinogen III. Uroporphyrinogen III <=> Coproporphyrinogen III + 4 CO2 (R03197, EC 4.1.1.37). Catalysed by uroporphyrinogen decarboxylase: hemE (J0383_11520).
8. Coproporphyrinogen III => Protoporphyrinogen IX. Coproporphyrinogen III + Oxygen <=> Protoporphyrinogen IX + 2 CO2 + 2 H2O (R03220, EC 1.3.3.3). Catalysed by coproporphyrinogen III oxidase: hemF (J0383_11500). Alternatively: Coproporphyrinogen III + 2 S-Adenosyl-L-methionine <=> Protoporphyrinogen IX + 2 CO2 + 2 L-Methionine + 2 5'-Deoxyadenosine (R06895, EC 1.3.98.3). Catalysed by oxygen-independent coproporphyrinogen III oxidase: hemN (J0383_02675).
9. Protoporphyrinogen IX => Protoporphyrin. Protoporphyrinogen IX + 3 Acceptor <=> Protoporphyrin + 3 Reduced acceptor (R12605, EC 1.3.99.-). Catalysed by protoporphyrinogen IX oxidase: J0383_11550.
10. Protoporphyrin => Heme. Protoporphyrin + Fe2+ <=> Heme + 2 H+ (R00310, EC 4.98.1.1). Catalysed by protoporphyrin/coproporphyrin ferrochelatase: hemH (J0383_11545).

## Reaction sequence 2
1. UMP <=> UDP. ATP + UMP <=> ADP + UDP (R00158, EC 2.7.4.22). Catalysed by uridylate kinase: J0383_13165.
2. UDP <=> UTP. ATP + UDP <=> ADP + UTP (R00156, EC 2.7.4.6). Catalysed by nucleoside-diphosphate kinase: J0383_16365.
3. UTP => CTP. ATP + UTP + Ammonia <=> ADP + Orthophosphate + CTP (R00571, EC 6.3.4.2). Catalysed by CTP synthase: J0383_03430. Alternatively: ATP + UTP + L-Glutamine + H2O <=> ADP + Orthophosphate + CTP + L-Glutamate (R00573, EC 6.3.4.2). Catalysed by CTP synthase: J0383_03430.
4. CTP <=> CDP. ATP + CDP <=> ADP + CTP (R00570, EC 2.7.4.6). Catalysed by nucleoside-diphosphate kinase: J0383_16365.

## Reaction sequence 3
1. L-Aspartate => Iminoaspartate. L-Aspartate + Oxygen <=> Iminoaspartate + Hydrogen peroxide (R00481, EC 1.4.3.16). Catalysed by L-aspartate oxidase: nadB (J0383_21495).
2. Iminoaspartate => Quinolinate. Quinolinate + 2 H2O + Orthophosphate <=> Iminoaspartate + Glycerone phosphate (R04292, EC 2.5.1.72). Catalysed by quinolinate synthase: nadA (J0383_21500).
3. Quinolinate => Nicotinate D-ribonucleotide. Nicotinate D-ribonucleotide + Diphosphate + CO2 <=> Quinolinate + 5-Phospho-alpha-D-ribose 1-diphosphate (R03348, EC 2.4.2.19). Catalysed by nicotinate-nucleotide pyrophosphorylase (carboxylating): nadC (J0383_01640).
4. Nicotinate D-ribonucleotide => Deamino-NAD+. ATP + Nicotinate D-ribonucleotide <=> Diphosphate + Deamino-NAD+ (R03005, EC 2.7.7.18). Catalysed by nicotinate-nucleotide adenylyltransferase: J0383_12420.
5. Deamino-NAD+ => NAD+. ATP + Deamino-NAD+ + Ammonia <=> AMP + Diphosphate + NAD+ (R00189, EC 6.3.1.5). Catalysed by NAD+ synthase: nadE (J0383_06625).

## Reaction sequence 4
1. Pantothenate => D-4'-Phosphopantothenate. ATP + Pantothenate <=> ADP + D-4'-Phosphopantothenate (R03018, EC 2.7.1.33). Catalysed by type III pantothenate kinase: J0383_08855.
2. D-4'-Phosphopantothenate => (R)-4'-Phosphopantothenoyl-L-cysteine. CTP + D-4'-Phosphopantothenate + L-Cysteine <=> CMP + Diphosphate + (R)-4'-Phosphopantothenoyl-L-cysteine (R04231, EC 6.3.2.5). Catalysed by phosphopantothenoylcysteine decarboxylase / phosphopantothenate---cysteine ligase: coaBC (J0383_01535).
3. (R)-4'-Phosphopantothenoyl-L-cysteine => Pantetheine 4'-phosphate. (R)-4'-Phosphopantothenoyl-L-cysteine <=> Pantetheine 4'-phosphate + CO2 (R03269, EC 4.1.1.36). Catalysed by phosphopantothenoylcysteine decarboxylase / phosphopantothenate---cysteine ligase: coaBC.
4. Pantetheine 4'-phosphate => Dephospho-CoA. ATP + Pantetheine 4'-phosphate <=> Diphosphate + Dephospho-CoA (R03035, EC 2.7.7.3). Catalysed by pantetheine-phosphate adenylyltransferase: coaD (J0383_02325).
5. Dephospho-CoA => CoA. ATP + Dephospho-CoA <=> ADP + CoA (R00130, EC 2.7.1.24). Catalysed by dephospho-CoA kinase: J0383_01505.

## Reaction sequence 5
1. IMP => N6-(1,2-Dicarboxyethyl)-AMP. GTP + IMP + L-Aspartate <=> GDP + Orthophosphate + N6-(1,2-Dicarboxyethyl)-AMP (R01135, EC 6.3.4.4). Catalysed by adenylosuccinate synthase: J0383_04130, J0383_12380.
2. N6-(1,2-Dicarboxyethyl)-AMP => AMP. N6-(1,2-Dicarboxyethyl)-AMP <=> Fumarate + AMP (R01083, EC 4.3.2.2). Catalysed by adenylosuccinate lyase: purB (J0383_16155).
3. AMP => ADP. ATP + AMP <=> 2 ADP (R00127, EC 2.7.4.3). Catalysed by adenylate kinase: J0383_13895.
4. ADP => ATP. ATP + NDP <=> ADP + Nucleoside triphosphate (R00331, EC 2.7.4.6). Catalysed by nucleoside-diphosphate kinase: J0383_16365.

## Reaction sequence 6
1. Octanoyl-[acp] => [Lipoyl-carrier protein E2]-N6-octanoyl-L-lysine. Octanoyl-[acp] + Lipoyl-carrier protein E2 <=> [Lipoyl-carrier protein E2]-N6-octanoyl-L-lysine + Acyl-carrier protein (R12427, EC 2.3.1.181). Catalysed by lipoyl(octanoyl) transferase: lipB (J0383_05940).
2. [Lipoyl-carrier protein E2]-N6-octanoyl-L-lysine => Enzyme N6-(dihydrolipoyl)lysine. [Lipoyl-carrier protein E2]-N6-octanoyl-L-lysine + [Fe-S] cluster scaffold protein carrying a [4Fe-4S]2+ cluster + 2 S-Adenosyl-L-methionine + 2 Reduced [2Fe-2S] ferredoxin + 8 H+ <=> Enzyme N6-(dihydrolipoyl)lysine + [Fe-S] cluster scaffold protein + 2 Hydrogen sulfide + 4 Fe2+ + 2 L-Methionine + 2 5'-Deoxyadenosine + 2 Oxidized [2Fe-2S] ferredoxin (R12423, EC 2.8.1.8). Catalysed by lipoyl synthase: lipA (J0383_14895).
3. From the substrate of step 1: Octanoyl-[acp] => [Glycine cleavage system H]-N6-octanoyl-L-lysine. Octanoyl-[acp] + Glycine cleavage system H <=> [Glycine cleavage system H]-N6-octanoyl-L-lysine + Acyl-carrier protein (R12428, EC 2.3.1.181). Catalysed by lipoyl(octanoyl) transferase: lipB.
4. [Glycine cleavage system H]-N6-octanoyl-L-lysine => Dihydrolipoylprotein. [Glycine cleavage system H]-N6-octanoyl-L-lysine + [Fe-S] cluster scaffold protein carrying a [4Fe-4S]2+ cluster + 2 S-Adenosyl-L-methionine + 2 Reduced [2Fe-2S] ferredoxin + 8 H+ <=> Dihydrolipoylprotein + [Fe-S] cluster scaffold protein + 2 Hydrogen sulfide + 4 Fe2+ + 2 L-Methionine + 2 5'-Deoxyadenosine + 2 Oxidized [2Fe-2S] ferredoxin (R12424, EC 2.8.1.8). Catalysed by lipoyl synthase: lipA.

## Reaction sequence 7 (genes listed for only part of it)
1. GTP => 2,5-Diamino-6-(5-phospho-D-ribosylamino)pyrimidin-4(3H)-one. GTP + 4 H2O <=> Formate + 2,5-Diamino-6-(5-phospho-D-ribosylamino)pyrimidin-4(3H)-one + 2 Orthophosphate (R00425, EC 3.5.4.25). Catalysed by 3,4-dihydroxy 2-butanone 4-phosphate synthase / GTP cyclohydrolase II: ribB (J0383_04685).
2. 2,5-Diamino-6-(5-phospho-D-ribosylamino)pyrimidin-4(3H)-one => 5-Amino-6-(5'-phosphoribosylamino)uracil. 2,5-Diamino-6-(5-phospho-D-ribosylamino)pyrimidin-4(3H)-one + H2O <=> 5-Amino-6-(5'-phosphoribosylamino)uracil + Ammonia (R03459, EC 3.5.4.26). Catalysed by diaminohydroxyphosphoribosylaminopyrimidine deaminase / 5-amino-6-(5-phosphoribosylamino)uracil reductase: ribD (J0383_15975).
3. 5-Amino-6-(5'-phosphoribosylamino)uracil => 5-Amino-6-(5'-phospho-D-ribitylamino)uracil. 5-Amino-6-(5'-phospho-D-ribitylamino)uracil + NADP+ <=> 5-Amino-6-(5'-phosphoribosylamino)uracil + NADPH + H+ (R03458, EC 1.1.1.193). Catalysed by diaminohydroxyphosphoribosylaminopyrimidine deaminase / 5-amino-6-(5-phosphoribosylamino)uracil reductase: ribD.
4. 5-Amino-6-(5'-phospho-D-ribitylamino)uracil => 5-Amino-6-(1-D-ribitylamino)uracil. Reaction R07280. No gene is listed for this step.
5. New starting compound: D-Ribulose 5-phosphate => L-3,4-Dihydroxybutan-2-one 4-phosphate. D-Ribulose 5-phosphate <=> L-3,4-Dihydroxybutan-2-one 4-phosphate + Formate (R07281, EC 4.1.99.12). Catalysed by 3,4-dihydroxy 2-butanone 4-phosphate synthase: ribB (J0383_21160); 3,4-dihydroxy 2-butanone 4-phosphate synthase / GTP cyclohydrolase II: ribB.
6. 5-Amino-6-(1-D-ribitylamino)uracil + L-3,4-Dihydroxybutan-2-one 4-phosphate => 6,7-Dimethyl-8-(D-ribityl)lumazine. 5-Amino-6-(1-D-ribitylamino)uracil + L-3,4-Dihydroxybutan-2-one 4-phosphate <=> 6,7-Dimethyl-8-(D-ribityl)lumazine + 2 H2O + Orthophosphate (R04457, EC 2.5.1.78). Catalysed by 6,7-dimethyl-8-ribityllumazine synthase: J0383_14965.
7. 6,7-Dimethyl-8-(D-ribityl)lumazine => Riboflavin. 2 6,7-Dimethyl-8-(D-ribityl)lumazine <=> Riboflavin + 5-Amino-6-(1-D-ribitylamino)uracil (R00066, EC 2.5.1.9). Catalysed by riboflavin synthase: J0383_12875.
8. Riboflavin => FMN. ATP + Riboflavin <=> ADP + FMN (R00549, EC 2.7.1.26). Catalysed by riboflavin kinase / FMN adenylyltransferase: J0383_12175.
9. FMN => FAD. ATP + FMN <=> Diphosphate + FAD (R00161, EC 2.7.7.2). Catalysed by riboflavin kinase / FMN adenylyltransferase: J0383_12175.

## Reaction sequence 8 (genes listed for only part of it)
1. GTP => Formamidopyrimidine nucleoside triphosphate. GTP + H2O <=> Formamidopyrimidine nucleoside triphosphate (R00428, EC 3.5.4.16). Catalysed by GTP cyclohydrolase IA: folE (J0383_03945).
2. Formamidopyrimidine nucleoside triphosphate => 2,5-Diaminopyrimidine nucleoside triphosphate. Formamidopyrimidine nucleoside triphosphate + H2O <=> 2,5-Diaminopyrimidine nucleoside triphosphate + Formate (R05046, EC 3.5.4.16). Catalysed by GTP cyclohydrolase IA: folE.
3. 2,5-Diaminopyrimidine nucleoside triphosphate <=> 2,5-Diamino-6-(5'-triphosphoryl-3',4'-trihydroxy-2'-oxopentyl)-amino-4-oxopyrimidine (R05048, EC 3.5.4.16). Catalysed by GTP cyclohydrolase IA: folE.
4. 2,5-Diamino-6-(5'-triphosphoryl-3',4'-trihydroxy-2'-oxopentyl)-amino-4-oxopyrimidine => 7,8-Dihydroneopterin 3'-triphosphate. 7,8-Dihydroneopterin 3'-triphosphate + H2O <=> 2,5-Diamino-6-(5'-triphosphoryl-3',4'-trihydroxy-2'-oxopentyl)-amino-4-oxopyrimidine (R04639, EC 3.5.4.16). Catalysed by GTP cyclohydrolase IA: folE.
5. 7,8-Dihydroneopterin 3'-triphosphate => Dihydroneopterin phosphate. Reaction R04638. No gene is listed for this step.
6. Dihydroneopterin phosphate => 7,8-Dihydroneopterin. Reaction R04621. No gene is listed for this step.
Alternative to steps 5-6: 7,8-Dihydroneopterin 3'-triphosphate => 7,8-Dihydroneopterin. 7,8-Dihydroneopterin 3'-triphosphate + 3 H2O <=> 7,8-Dihydroneopterin + 3 Orthophosphate (R04620, EC 3.1.3.1). Catalysed by alkaline phosphatase: J0383_00540.
7. 7,8-Dihydroneopterin => 6-(Hydroxymethyl)-7,8-dihydropterin. 7,8-Dihydroneopterin <=> Glycolaldehyde + 6-(Hydroxymethyl)-7,8-dihydropterin (R03504, EC 4.1.2.25). Catalysed by 7,8-dihydroneopterin aldolase/epimerase/oxygenase: folB (J0383_11160).
8. 6-(Hydroxymethyl)-7,8-dihydropterin => 6-Hydroxymethyl-7,8-dihydropterin diphosphate. Reaction R03503. No gene is listed for this step.
9. From the product of step 7: 6-(Hydroxymethyl)-7,8-dihydropterin => Dihydropteroate. 6-(Hydroxymethyl)-7,8-dihydropterin + 4-Aminobenzoate <=> Dihydropteroate + H2O (R03066, EC 2.5.1.15). Catalysed by dihydropteroate synthase: folP (J0383_01685).
10. From the product of step 8: 6-Hydroxymethyl-7,8-dihydropterin diphosphate => Dihydropteroate. 6-Hydroxymethyl-7,8-dihydropterin diphosphate + 4-Aminobenzoate <=> Diphosphate + Dihydropteroate (R03067, EC 2.5.1.15). Catalysed by dihydropteroate synthase: folP.
11. Dihydropteroate => Dihydrofolate. ATP + Dihydropteroate + L-Glutamate <=> ADP + Orthophosphate + Dihydrofolate (R02237, EC 6.3.2.12, 6.3.2.17). Catalysed by dihydrofolate synthase / folylpolyglutamate synthase: J0383_13690.
12. Dihydrofolate <=> Tetrahydrofolate. Tetrahydrofolate + NAD+ <=> Dihydrofolate + NADH + H+ (R00936, EC 1.5.1.3). Catalysed by dihydrofolate reductase: J0383_08560. Alternatively: Tetrahydrofolate + NADP+ <=> Dihydrofolate + NADPH + H+ (R00939, EC 1.5.1.3). Catalysed by dihydrofolate reductase: J0383_08560.

## Reaction sequence 9 (genes listed for only part of it)
1. Chorismate <=> Isochorismate. Reaction R01717. No gene is listed for this step.
2. Isochorismate => 2-Succinyl-5-enolpyruvyl-6-hydroxy-3-cyclohexene-1-carboxylate. Isochorismate + 2-Oxoglutarate <=> 2-Succinyl-5-enolpyruvyl-6-hydroxy-3-cyclohexene-1-carboxylate + CO2 (R08165, EC 2.2.1.9). Catalysed by 2-succinyl-5-enolpyruvyl-6-hydroxy-3-cyclohexene-1-carboxylate synthase: menD (J0383_22620).
3. 2-Succinyl-5-enolpyruvyl-6-hydroxy-3-cyclohexene-1-carboxylate => (1R,6R)-6-Hydroxy-2-succinylcyclohexa-2,4-diene-1-carboxylate. Reaction R08166. No gene is listed for this step.
4. (1R,6R)-6-Hydroxy-2-succinylcyclohexa-2,4-diene-1-carboxylate => 2-Succinylbenzoate. 2-Succinylbenzoate + H2O <=> (1R,6R)-6-Hydroxy-2-succinylcyclohexa-2,4-diene-1-carboxylate (R04031, EC 4.2.1.113). Catalysed by o-succinylbenzoate synthase: J0383_22655.
5. 2-Succinylbenzoate => 2-Succinylbenzoyl-CoA. ATP + 2-Succinylbenzoate + CoA <=> AMP + Diphosphate + 2-Succinylbenzoyl-CoA (R04030, EC 6.2.1.26). Catalysed by o-succinylbenzoate---CoA ligase: J0383_17255.
6. 2-Succinylbenzoyl-CoA => 1,4-Dihydroxy-2-naphthoyl-CoA. 2-Succinylbenzoyl-CoA <=> 1,4-Dihydroxy-2-naphthoyl-CoA + H2O (R07263, EC 4.1.3.36). Catalysed by naphthoate synthase: J0383_22635.
7. 1,4-Dihydroxy-2-naphthoyl-CoA => 1,4-Dihydroxy-2-naphthoate. 1,4-Dihydroxy-2-naphthoyl-CoA + H2O <=> 1,4-Dihydroxy-2-naphthoate + CoA (R07262, EC 3.1.2.28). Catalysed by 1,4-dihydroxy-2-naphthoyl-CoA hydrolase: J0383_17695.
8. 1,4-Dihydroxy-2-naphthoate + all-trans-Polyprenyl diphosphate => Demethylmenaquinol. all-trans-Polyprenyl diphosphate + 1,4-Dihydroxy-2-naphthoate <=> Demethylmenaquinol + Diphosphate + CO2 (R10757, EC 2.5.1.74). Catalysed by 1,4-dihydroxy-2-naphthoate polyprenyltransferase: menA (J0383_22640).
9. Demethylmenaquinol => Menaquinol. Demethylmenaquinol + S-Adenosyl-L-methionine <=> Menaquinol + S-Adenosyl-L-homocysteine (R09736, EC 2.1.1.163). Catalysed by demethylmenaquinone methyltransferase / 2-methoxy-6-polyprenyl-1,4-benzoquinol methylase: ubiE (J0383_08565).

## Reaction sequence 10 (genes listed for only part of it)
1. Cob(II)yrinate a,c diamide => Adenosyl cobyrinate a,c diamide. 2 ATP + 2 Cob(II)yrinate a,c diamide + [Reduced NADPH---hemoprotein reductase] <=> 2 Triphosphate + 2 Adenosyl cobyrinate a,c diamide + [Oxidized NADPH---hemoprotein reductase] (R12184, EC 2.5.1.17). Catalysed by cob(I)alamin adenosyltransferase: J0383_16225.
2. Adenosyl cobyrinate a,c diamide => Adenosyl cobyrinate hexaamide. Reaction R05225. No gene is listed for this step.
3. Adenosyl cobyrinate hexaamide => Adenosyl cobinamide. Reaction R07302. No gene is listed for this step.
4. Adenosyl cobinamide => Adenosyl cobinamide phosphate. Adenosyl cobinamide + ATP <=> Adenosyl cobinamide phosphate + ADP (R05221, EC 2.7.1.156). Catalysed by adenosylcobinamide kinase / adenosylcobinamide-phosphate guanylyltransferase: cobU (J0383_15535). Alternatively: Adenosyl cobinamide + GTP <=> Adenosyl cobinamide phosphate + GDP (R06558, EC 2.7.1.156). Catalysed by adenosylcobinamide kinase / adenosylcobinamide-phosphate guanylyltransferase: cobU.
5. Adenosyl cobinamide phosphate => Adenosine-GDP-cobinamide. Adenosyl cobinamide phosphate + GTP <=> Adenosine-GDP-cobinamide + Diphosphate (R05222, EC 2.7.7.62). Catalysed by adenosylcobinamide kinase / adenosylcobinamide-phosphate guanylyltransferase: cobU.
6. New starting compound: Dimethylbenzimidazole => N1-(5-Phospho-alpha-D-ribosyl)-5,6-dimethylbenzimidazole. Nicotinate D-ribonucleotide + Dimethylbenzimidazole <=> Nicotinate + N1-(5-Phospho-alpha-D-ribosyl)-5,6-dimethylbenzimidazole + H+ (R04148, EC 2.4.2.21). Catalysed by nicotinate-nucleotide--dimethylbenzimidazole phosphoribosyltransferase: cobT (J0383_15530).
7. N1-(5-Phospho-alpha-D-ribosyl)-5,6-dimethylbenzimidazole => alpha-Ribazole. N1-(5-Phospho-alpha-D-ribosyl)-5,6-dimethylbenzimidazole + H2O <=> alpha-Ribazole + Orthophosphate (R04594, EC 3.1.3.73). Catalysed by alpha-ribazole phosphatase: cobC (J0383_15520).
8. Adenosine-GDP-cobinamide + alpha-Ribazole => Cobamide coenzyme. Cobamide coenzyme + GMP <=> Adenosine-GDP-cobinamide + alpha-Ribazole (R05223, EC 2.7.8.26). Catalysed by adenosylcobinamide-GDP ribazoletransferase: J0383_15525.

## Reaction sequence 11 (genes listed for only part of it)
1. L-Glutamyl-tRNA(Glu) => (S)-4-Amino-5-oxopentanoate. Reaction R04109 (hemA), as in step 2 of reaction sequence 1.
2. (S)-4-Amino-5-oxopentanoate => 5-Aminolevulinate. Reaction R02272 (hemL), as in step 3 of reaction sequence 1.
3. 5-Aminolevulinate => Porphobilinogen. Reaction R00036 (hemB), as in step 4 of reaction sequence 1.
4. Porphobilinogen => Hydroxymethylbilane. Reaction R00084 (hemC), as in step 5 of reaction sequence 1.
5. Hydroxymethylbilane => Uroporphyrinogen III. Reaction R03165 (J0383_11525, J0383_13240), as in step 6 of reaction sequence 1.
6. Uroporphyrinogen III => Precorrin 2. 2 S-Adenosyl-L-methionine + Uroporphyrinogen III <=> 2 S-Adenosyl-L-homocysteine + Precorrin 2 (R03194, EC 2.1.1.107). Catalysed by uroporphyrin-III C-methyltransferase: cobA (J0383_08375), cobA (J0383_18150).
7. Precorrin 2 => Sirohydrochlorin. Precorrin 2 + NAD+ <=> Sirohydrochlorin + NADH + H+ (R03947, EC 1.3.1.76). Catalysed by precorrin-2 dehydrogenase: J0383_08370.
8. Sirohydrochlorin => Siroheme. Reaction R02864. No gene is listed for this step.

## Reaction sequence 12 (genes listed for only part of it)
1. L-Tryptophan => L-Formylkynurenine. L-Tryptophan + Oxygen <=> L-Formylkynurenine (R00678, EC 1.13.11.11). Catalysed by tryptophan 2,3-dioxygenase: J0383_12480.
2. L-Formylkynurenine => L-Kynurenine. Reaction R01959. No gene is listed for this step.
3. L-Kynurenine => 3-Hydroxy-L-kynurenine. L-Kynurenine + Oxygen + NADPH + H+ <=> 3-Hydroxy-L-kynurenine + NADP+ + H2O (R01960, EC 1.14.13.9). Catalysed by kynurenine 3-monooxygenase: J0383_13550.
4. 3-Hydroxy-L-kynurenine => 3-Hydroxyanthranilate. 3-Hydroxy-L-kynurenine + H2O <=> 3-Hydroxyanthranilate + L-Alanine (R02668, EC 3.7.1.3). Catalysed by kynureninase: kynU (J0383_13495).
5. 3-Hydroxyanthranilate => 2-Amino-3-carboxymuconate semialdehyde. 3-Hydroxyanthranilate + Oxygen <=> 2-Amino-3-carboxymuconate semialdehyde (R02665, EC 1.13.11.6). Catalysed by 3-hydroxyanthranilate 3,4-dioxygenase: J0383_10085.
6. 2-Amino-3-carboxymuconate semialdehyde => Quinolinate. Quinolinate + H2O <=> 2-Amino-3-carboxymuconate semialdehyde (R04293). Non-enzymatic.
7. Quinolinate => Nicotinate D-ribonucleotide. Reaction R03348 (nadC), as in step 3 of reaction sequence 3.
8. Nicotinate D-ribonucleotide => Deamino-NAD+. Reaction R03005 (J0383_12420), as in step 4 of reaction sequence 3.
9. Deamino-NAD+ => NAD+. Reaction R00189 (nadE), as in step 5 of reaction sequence 3.

## Reaction sequence 13 (genes listed for only part of it)
1. Sulfur-carrier protein => Adenylyl-[sulfur-carrier protein]. Reaction R07459. No gene is listed for this step.
2. Adenylyl-[sulfur-carrier protein] => Thiocarboxy-[sulfur-carrier protein]. Reaction R07461. No gene is listed for this step.
3. New starting compound: L-Tyrosine => Iminoglycine. L-Tyrosine + S-Adenosyl-L-methionine + Reduced acceptor <=> Iminoglycine + 4-Cresol + 5'-Deoxyadenosine + L-Methionine + Acceptor (R10246, EC 4.1.99.19). Catalysed by 2-iminoacetate synthase: thiH (J0383_07625).
4. 1-Deoxy-D-xylulose 5-phosphate + Iminoglycine + Thiocarboxy-[sulfur-carrier protein] => 2-[(2R,5Z)-2-Carboxy-4-methylthiazol-5(2H)-ylidene]ethyl phosphate. 1-Deoxy-D-xylulose 5-phosphate + Iminoglycine + Thiocarboxy-[sulfur-carrier protein] <=> 2-[(2R,5Z)-2-Carboxy-4-methylthiazol-5(2H)-ylidene]ethyl phosphate + Sulfur-carrier protein + 2 H2O (R10247, EC 2.8.1.10). Catalysed by thiazole synthase: J0383_07620.
5. 2-[(2R,5Z)-2-Carboxy-4-methylthiazol-5(2H)-ylidene]ethyl phosphate => 2-(2-Carboxy-4-methylthiazol-5-yl)ethyl phosphate. Reaction R09977. No gene is listed for this step.
6. New starting compound: Aminoimidazole ribotide => 4-Amino-2-methyl-5-(phosphooxymethyl)pyrimidine. Aminoimidazole ribotide + S-Adenosyl-L-methionine <=> 4-Amino-2-methyl-5-(phosphooxymethyl)pyrimidine + 5'-Deoxyadenosine + L-Methionine + Formate + CO (R03472, EC 4.1.99.17). Catalysed by phosphomethylpyrimidine synthase: thiC (J0383_07600).
7. 4-Amino-2-methyl-5-(phosphooxymethyl)pyrimidine => 4-Amino-5-hydroxymethyl-2-methylpyrimidine diphosphate. ATP + 4-Amino-2-methyl-5-(phosphooxymethyl)pyrimidine <=> ADP + 4-Amino-5-hydroxymethyl-2-methylpyrimidine diphosphate (R04509, EC 2.7.4.7). Catalysed by hydroxymethylpyrimidine/phosphomethylpyrimidine kinase: J0383_07610.
8. 4-Amino-5-hydroxymethyl-2-methylpyrimidine diphosphate + 2-(2-Carboxy-4-methylthiazol-5-yl)ethyl phosphate => Thiamin monophosphate. 4-Amino-5-hydroxymethyl-2-methylpyrimidine diphosphate + 2-(2-Carboxy-4-methylthiazol-5-yl)ethyl phosphate <=> Thiamin monophosphate + Diphosphate + CO2 (R10712, EC 2.5.1.3). Catalysed by thiamine-phosphate pyrophosphorylase: J0383_07605, J0383_07615.
9. Thiamin monophosphate => Thiamin diphosphate. ATP + Thiamin monophosphate <=> ADP + Thiamin diphosphate (R00617, EC 2.7.4.16). Catalysed by thiamine-monophosphate kinase: thiL (J0383_12215).

## Reaction sequence 14
1. L-Glutamine => Carbamoyl phosphate. 2 ATP + L-Glutamine + HCO3- + H2O <=> 2 ADP + Orthophosphate + L-Glutamate + Carbamoyl phosphate (R00575, EC 6.3.5.5). Catalysed by carbamoyl-phosphate synthase large subunit: carB (J0383_15475); carbamoyl-phosphate synthase small subunit: carA (J0383_14145).
2. Carbamoyl phosphate => N-Carbamoyl-L-aspartate. Carbamoyl phosphate + L-Aspartate <=> Orthophosphate + N-Carbamoyl-L-aspartate (R01397, EC 2.1.3.2). Catalysed by aspartate carbamoyltransferase catalytic subunit: J0383_18630.
3. N-Carbamoyl-L-aspartate => (S)-Dihydroorotate. (S)-Dihydroorotate + H2O <=> N-Carbamoyl-L-aspartate (R01993, EC 3.5.2.3). Catalysed by dihydroorotase: J0383_03110, J0383_13255.
4. (S)-Dihydroorotate => Orotate. (S)-Dihydroorotate + Quinone <=> Orotate + Hydroquinone (R01868, EC 1.3.5.2). Catalysed by dihydroorotate dehydrogenase: J0383_04190.
5. Orotate + 5-Phospho-alpha-D-ribose 1-diphosphate => Orotidine 5'-phosphate. Orotidine 5'-phosphate + Diphosphate <=> Orotate + 5-Phospho-alpha-D-ribose 1-diphosphate (R01870, EC 2.4.2.10). Catalysed by orotate phosphoribosyltransferase: J0383_02360.
6. Orotidine 5'-phosphate => UMP. Orotidine 5'-phosphate <=> UMP + CO2 (R00965, EC 4.1.1.23). Catalysed by orotidine-5'-phosphate decarboxylase: pyrF (J0383_03715).

## Reaction sequence 15 (genes listed for only part of it)
1. Malonyl-[acyl-carrier protein] => Malonyl-[acp] methyl ester. Reaction R09543. No gene is listed for this step.
2. Malonyl-[acp] methyl ester => 3-Ketoglutaryl-[acp] methyl ester. Malonyl-[acp] methyl ester + Malonyl-[acyl-carrier protein] <=> 3-Ketoglutaryl-[acp] methyl ester + CO2 + Acyl-carrier protein (R10115, EC 2.3.1.179, 2.3.1.41). Catalysed by 3-oxoacyl-[acyl-carrier-protein] synthase I: J0383_10680, J0383_10740, J0383_10760, J0383_21810; 3-oxoacyl-[acyl-carrier-protein] synthase II: fabF (J0383_10465), fabF (J0383_21705).
3. 3-Ketoglutaryl-[acp] methyl ester => 3-Hydroxyglutaryl-[acp] methyl ester. 3-Ketoglutaryl-[acp] methyl ester + NADPH + H+ <=> 3-Hydroxyglutaryl-[acp] methyl ester + NADP+ (R10116, EC 1.1.1.100). Catalysed by 3-oxoacyl-[acyl-carrier protein] reductase: J0383_00050, J0383_05085, fabG (J0383_10675), fabG (J0383_23190).
4. 3-Hydroxyglutaryl-[acp] methyl ester => Enoylglutaryl-[acp] methyl ester. 3-Hydroxyglutaryl-[acp] methyl ester <=> Enoylglutaryl-[acp] methyl ester + H2O (R10117, EC 4.2.1.59). Catalysed by 3-hydroxyacyl-[acyl-carrier-protein] dehydratase: J0383_10795, J0383_17840, J0383_21815.
5. Enoylglutaryl-[acp] methyl ester => Glutaryl-[acp] methyl ester. Reaction R10118. No gene is listed for this step.
6. Glutaryl-[acp] methyl ester => 3-Ketopimeloyl-[acp] methyl ester. Glutaryl-[acp] methyl ester + Malonyl-[acyl-carrier protein] <=> 3-Ketopimeloyl-[acp] methyl ester + CO2 + Acyl-carrier protein (R10119, EC 2.3.1.179, 2.3.1.41). Catalysed by 3-oxoacyl-[acyl-carrier-protein] synthase I: J0383_10680, J0383_10740, J0383_10760, J0383_21810; 3-oxoacyl-[acyl-carrier-protein] synthase II: fabF.
7. 3-Ketopimeloyl-[acp] methyl ester => 3-Hydroxypimeloyl-[acp] methyl ester. 3-Ketopimeloyl-[acp] methyl ester + NADPH + H+ <=> 3-Hydroxypimeloyl-[acp] methyl ester + NADP+ (R10120, EC 1.1.1.100). Catalysed by 3-oxoacyl-[acyl-carrier protein] reductase: J0383_00050, J0383_05085, fabG.
8. 3-Hydroxypimeloyl-[acp] methyl ester => Enoylpimeloyl-[acp] methyl ester. 3-Hydroxypimeloyl-[acp] methyl ester <=> Enoylpimeloyl-[acp] methyl ester + H2O (R10121, EC 4.2.1.59). Catalysed by 3-hydroxyacyl-[acyl-carrier-protein] dehydratase: J0383_10795, J0383_17840, J0383_21815.
9. Enoylpimeloyl-[acp] methyl ester => Pimeloyl-[acyl-carrier protein] methyl ester. Reaction R10122. No gene is listed for this step.
10. Pimeloyl-[acyl-carrier protein] methyl ester => Pimeloyl-[acyl-carrier protein]. Reaction R09725. No gene is listed for this step.

## Reaction sequence 16 (genes listed for only part of it)
1. L-Valine <=> 3-Methyl-2-oxobutanoic acid. L-Valine + 2-Oxoglutarate <=> 3-Methyl-2-oxobutanoic acid + L-Glutamate (R01214, EC 2.6.1.42). Catalysed by branched-chain amino acid aminotransferase: J0383_15280, J0383_17310.
2. 3-Methyl-2-oxobutanoic acid => 2-Dehydropantoate. 5,10-Methylenetetrahydrofolate + 3-Methyl-2-oxobutanoic acid + H2O <=> Tetrahydrofolate + 2-Dehydropantoate (R01226, EC 2.1.2.11). Catalysed by 3-methyl-2-oxobutanoate hydroxymethyltransferase: panB (J0383_17740).
3. 2-Dehydropantoate => (R)-Pantoate. Reaction R02472. No gene is listed for this step.
4. New starting compound: L-Aspartate => beta-Alanine. L-Aspartate <=> beta-Alanine + CO2 (R00489, EC 4.1.1.11). Catalysed by aspartate 1-decarboxylase: J0383_12045.
5. (R)-Pantoate + beta-Alanine => Pantothenate. ATP + (R)-Pantoate + beta-Alanine <=> AMP + Diphosphate + Pantothenate (R02473, EC 6.3.2.1). Catalysed by pantoate--beta-alanine ligase: J0383_12050.

## Reaction sequence 17 (genes listed for only part of it)
1. Tetrahydrofolate => 5,10-Methylenetetrahydrofolate. 5,10-Methylenetetrahydrofolate + Glycine + H2O <=> Tetrahydrofolate + L-Serine (R00945, EC 2.1.2.1). Catalysed by glycine hydroxymethyltransferase: J0383_01260.
2. 5,10-Methylenetetrahydrofolate <=> 5,10-Methenyltetrahydrofolate. 5,10-Methylenetetrahydrofolate + NADP+ <=> 5,10-Methenyltetrahydrofolate + NADPH (R01220, EC 1.5.1.5). Catalysed by methylenetetrahydrofolate dehydrogenase (NADP+) / methenyltetrahydrofolate cyclohydrolase: J0383_14795.
3. 5,10-Methenyltetrahydrofolate <=> 10-Formyltetrahydrofolate. 5,10-Methenyltetrahydrofolate + H2O <=> 10-Formyltetrahydrofolate + H+ (R01655, EC 3.5.4.9). Catalysed by methylenetetrahydrofolate dehydrogenase (NADP+) / methenyltetrahydrofolate cyclohydrolase: J0383_14795.
4. 10-Formyltetrahydrofolate => Tetrahydrofolate. Reaction R00943. No gene is listed for this step.

## Further reactions
2-Methoxy-6-all-trans-polyprenyl-1,4-benzoquinol => 5-Methoxy-2-methyl-3-(all-trans-polyprenyl)benzene-1,4-diol. S-Adenosyl-L-methionine + 2-Methoxy-6-all-trans-polyprenyl-1,4-benzoquinol <=> S-Adenosyl-L-homocysteine + 5-Methoxy-2-methyl-3-(all-trans-polyprenyl)benzene-1,4-diol (R09737, EC 2.1.1.201). Catalysed by demethylmenaquinone methyltransferase / 2-methoxy-6-polyprenyl-1,4-benzoquinol methylase: ubiE.
Coproporphyrin III => Fe-coproporphyrin III. Fe-coproporphyrin III + 2 H+ <=> Coproporphyrin III + Fe2+ (R11329, EC 4.99.1.9). Catalysed by protoporphyrin/coproporphyrin ferrochelatase: hemH.
D-Fructose 6-phosphate => D-Mannose 6-phosphate. D-Mannose 6-phosphate <=> D-Fructose 6-phosphate (R00772, EC 5.3.1.8). Catalysed by mannose-6-phosphate isomerase: J0383_14660.
UDP-glucose => UDP-glucuronate. UDP-glucose + H2O + 2 NAD+ <=> UDP-glucuronate + 2 NADH + 2 H+ (R00286, EC 1.1.1.22). Catalysed by UDPglucose 6-dehydrogenase: J0383_14200.
beta-D-Glucuronoside => D-Glucuronate. H2O + beta-D-Glucuronoside <=> D-Glucuronate + Alcohol (R01478, EC 3.2.1.31). Catalysed by beta-glucuronidase: J0383_05115, J0383_20650.
L-Gulonate => L-Gulono-1,4-lactone. L-Gulono-1,4-lactone + H2O <=> L-Gulonate (R02933, EC 3.1.1.17). Catalysed by gluconolactonase: J0383_20140.
2-Oxo-3-hydroxy-4-phosphobutanoate <=> O-Phospho-4-hydroxy-L-threonine. O-Phospho-4-hydroxy-L-threonine + 2-Oxoglutarate <=> 2-Oxo-3-hydroxy-4-phosphobutanoate + L-Glutamate (R05085, EC 2.6.1.52). Catalysed by phosphoserine aminotransferase: serC (J0383_03055).
3-Amino-2-oxopropyl phosphate => Pyridoxine phosphate. 3-Amino-2-oxopropyl phosphate + 1-Deoxy-D-xylulose 5-phosphate <=> Pyridoxine phosphate + Orthophosphate + 2 H2O (R05838, EC 2.6.99.2). Catalysed by pyridoxine 5-phosphate synthase: J0383_07105.
Pyridoxine phosphate => Pyridoxal phosphate. Pyridoxine phosphate + Oxygen <=> Hydrogen peroxide + Pyridoxal phosphate (R00278, EC 1.4.3.5). Catalysed by pyridoxamine 5'-phosphate oxidase: pdxH (J0383_18645).
Thiamin monophosphate => Thiamine. Thiamin monophosphate + H2O <=> Thiamine + Orthophosphate (R02135, EC 3.1.3.1). Catalysed by alkaline phosphatase: J0383_00540.
Thiamine => Thiamin diphosphate. ATP + Thiamine <=> AMP + Thiamin diphosphate (R00619, EC 2.7.6.2). Catalysed by thiamine pyrophosphokinase: J0383_04355.
Dethiobiotin => Biotin. Dethiobiotin + Sulfur donor + 2 S-Adenosyl-L-methionine + 2 e- + 2 H+ <=> Biotin + 2 L-Methionine + 2 5'-Deoxyadenosine (R01078, EC 2.8.1.6). Catalysed by biotin synthase: bioB (J0383_12165).
GTP => (8S)-3',8-Cyclo-7,8-dihydroguanosine 5'-triphosphate. GTP + S-Adenosyl-L-methionine + Reduced acceptor <=> (8S)-3',8-Cyclo-7,8-dihydroguanosine 5'-triphosphate + 5'-Deoxyadenosine + L-Methionine + Acceptor (R09394, EC 4.1.99.22). Catalysed by GTP 3',8-cyclase: moaA (J0383_18175).
Precursor Z => Molybdopterin. Precursor Z + 2 Thiocarboxy-[sulfur-carrier protein] <=> Molybdopterin + 2 Sulfur-carrier protein (R09395, EC 2.8.1.12). Catalysed by molybdopterin synthase catalytic subunit: J0383_18165.
Adenylated molybdopterin => Molybdoenzyme molybdenum cofactor. Adenylated molybdopterin + Molybdate <=> Molybdoenzyme molybdenum cofactor + AMP + H2O (R09735, EC 2.10.1.1). Catalysed by molybdopterin molybdotransferase: J0383_18135.
3-Aminopropanal => beta-Alanine. 3-Aminopropanal + NAD+ + H2O <=> beta-Alanine + NADH + H+ (R00904, EC 1.2.1.3). Catalysed by aldehyde dehydrogenase (NAD+): J0383_07465, J0383_17730.
Chorismate => 4-Amino-4-deoxychorismate. Chorismate + L-Glutamine <=> 4-Amino-4-deoxychorismate + L-Glutamate (R01716, EC 2.6.1.85). Catalysed by para-aminobenzoate synthetase component I: J0383_04545.
Phylloquinone => Phylloquinol. Phylloquinone + NADH + H+ <=> Phylloquinol + NAD+ (R03816, EC 1.6.5.2). Catalysed by NAD(P)H dehydrogenase (quinone): J0383_18690, J0383_22060.
Heme => Heme O. Heme + H2O + trans,trans-Farnesyl diphosphate <=> Heme O + Diphosphate (R07411, EC 2.5.1.141). Catalysed by heme o synthase: cyoE (J0383_07300).
Heme O => Heme A. Heme O + H2O + 2 Acceptor <=> Heme A + 2 Reduced acceptor (R07412, EC 1.17.99.9). Catalysed by heme a synthase: J0383_16725.
GTP => 7,8-Dihydroneopterin 3'-triphosphate. GTP + H2O <=> 7,8-Dihydroneopterin 3'-triphosphate + Formate (R00424, EC 3.5.4.16). Catalysed by GTP cyclohydrolase IA: folE.
7,8-Dihydroneopterin 3'-triphosphate => 6-Pyruvoyltetrahydropterin. 7,8-Dihydroneopterin 3'-triphosphate <=> 6-Pyruvoyltetrahydropterin + Triphosphate (R04286, EC 4.2.3.12). Catalysed by 6-pyruvoyltetrahydropterin/6-carboxytetrahydropterin synthase: J0383_13060, J0383_14650.
4-Methyl-5-(2-phosphooxyethyl)thiazole + 4-Amino-5-hydroxymethyl-2-methylpyrimidine diphosphate => Thiamin monophosphate. 4-Amino-5-hydroxymethyl-2-methylpyrimidine diphosphate + 4-Methyl-5-(2-phosphooxyethyl)thiazole <=> Diphosphate + Thiamin monophosphate (R03223, EC 2.5.1.3). Catalysed by thiamine-phosphate pyrophosphorylase: J0383_07605, J0383_07615.
Menaquinone => Menaquinol. Menaquinone + H+ + NADH <=> Menaquinol + NAD+ (R02964, EC 1.6.5.2). Catalysed by NAD(P)H dehydrogenase (quinone): J0383_18690, J0383_22060.
NAD+ => NADP+. ATP + NAD+ <=> ADP + NADP+ (R00104, EC 2.7.1.23). Catalysed by NAD+ kinase: J0383_07115.
Dihydrofolate <=> Folate. Dihydrofolate + NAD+ <=> Folate + NADH + H+ (R02235, EC 1.5.1.3). Catalysed by dihydrofolate reductase: J0383_08560.
Folate => Tetrahydrofolate. Tetrahydrofolate + 2 NAD+ <=> Folate + 2 NADH + 2 H+ (R00937, EC 1.5.1.3). Catalysed by dihydrofolate reductase: J0383_08560.
Tetrahydrofolate <=> THF-L-glutamate. ATP + Tetrahydrofolate + L-Glutamate <=> ADP + Orthophosphate + THF-L-glutamate (R00942, EC 6.3.2.17). Catalysed by dihydrofolate synthase / folylpolyglutamate synthase: J0383_13690.
Folate => Tetrahydrofolate. Tetrahydrofolate + 2 NADP+ <=> Folate + 2 NADPH + 2 H+ (R00940, EC 1.5.1.3). Catalysed by dihydrofolate reductase: J0383_08560.
Dihydrofolate <=> Folate. Dihydrofolate + NADP+ <=> Folate + NADPH + H+ (R02236, EC 1.5.1.3). Catalysed by dihydrofolate reductase: J0383_08560.
4-Amino-5-hydroxymethyl-2-methylpyrimidine => 4-Amino-2-methyl-5-(phosphooxymethyl)pyrimidine. ATP + 4-Amino-5-hydroxymethyl-2-methylpyrimidine <=> ADP + 4-Amino-2-methyl-5-(phosphooxymethyl)pyrimidine (R03471, EC 2.7.1.49). Catalysed by hydroxymethylpyrimidine/phosphomethylpyrimidine kinase: J0383_07610.
Enzyme N6-(dihydrolipoyl)lysine <=> Enzyme N6-(lipoyl)lysine. Enzyme N6-(dihydrolipoyl)lysine + NAD+ <=> Enzyme N6-(lipoyl)lysine + NADH + H+ (R07618, EC 1.8.1.4). Catalysed by dihydrolipoyl dehydrogenase: lpdA (J0383_04565), lpdA (J0383_17940), lpdA (J0383_19265).
L-Methionine => S-Adenosyl-L-methionine. Orthophosphate + Diphosphate + S-Adenosyl-L-methionine <=> ATP + L-Methionine + H2O (R00177, EC 2.5.1.6). Catalysed by S-adenosylmethionine synthetase: J0383_08465.
Nicotinate => Nicotinate D-ribonucleotide. Nicotinate D-ribonucleotide + Diphosphate + ADP + Orthophosphate <=> Nicotinate + 5-Phospho-alpha-D-ribose 1-diphosphate + ATP + H2O + H+ (R01724, EC 6.3.4.21). Catalysed by nicotinate phosphoribosyltransferase: pncB (J0383_03005).
Cob(I)alamin => Cobamide coenzyme. ATP + Cob(I)alamin <=> Triphosphate + Cobamide coenzyme (R01492, EC 2.5.1.17). Catalysed by cob(I)alamin adenosyltransferase: J0383_16225.
3-(4-Hydroxyphenyl)pyruvate => Homogentisate. 3-(4-Hydroxyphenyl)pyruvate + Oxygen <=> Homogentisate + CO2 (R02521, EC 1.13.11.27). Catalysed by 4-hydroxyphenylpyruvate dioxygenase: hppD (J0383_12490).
L-Cysteine => [Enzyme]-S-sulfanylcysteine. [Enzyme]-cysteine + L-Cysteine <=> [Enzyme]-S-sulfanylcysteine + L-Alanine (R07460, EC 2.8.1.7). Catalysed by cysteine desulfurase: J0383_02855, J0383_20620.
7,8-Dihydrobiopterin => Tetrahydrobiopterin. Tetrahydrobiopterin + NADP+ <=> 7,8-Dihydrobiopterin + NADPH + H+ (R11765, EC 1.5.1.3). Catalysed by dihydrofolate reductase: J0383_08560.
THF-polyglutamate <=> THF-polyglutamate. ATP + THF-polyglutamate(n) + L-Glutamate <=> ADP + Orthophosphate + THF-polyglutamate(n+1) (R04241, EC 6.3.2.17). Catalysed by dihydrofolate synthase / folylpolyglutamate synthase: J0383_13690.

The pathway described above: Biosynthesis of cofactors - Flavobacterium endoglycinae
KEGG pathway fen01240
Class: Pathway map

## Modules complete in this genome
Adenine ribonucleotide biosynthesis, IMP => ADP,ATP (M00049)
Pyrimidine ribonucleotide biosynthesis, UMP => UDP/UTP,CDP/CTP (M00052)
NAD biosynthesis, aspartate => quinolinate => NAD (M00115)
Coenzyme A biosynthesis, pantothenate => CoA (M00120)
Heme biosynthesis, plants and bacteria, glutamate => heme (M00121)
Lipoic acid biosynthesis, plants and bacteria, octanoyl-ACP => dihydrolipoyl-E2/H (M00881)
